One subsystem of AGORA 1.03 Pantoea agglomerans IG1, a genome-scale metabolic model of Pantoea agglomerans IG1: 190 reactions and 26 genes (part 1 of 2).

1. 14-methyl-hexa-decanoyl-ACP[acyl-carrier-protein] transferase
   14-methyl-hexa-decanoyl-ACP + CoA <=> acyl carrier protein + fa12coa,Anteiso-C17:0 CoA Anteisoheptadecanoyl-CoA  (cytosol)
   Genes: g.24285.CDS.266

2. 2-methylbutanoyl-CoA[acyl-carrier-protein] transferase
   2-methylbutanoyl-CoA(4-) + acyl carrier protein <=> 2-methylbutanoyl-ACP,2-methylbutyryl-ACP + CoA  (cytosol)
   Genes: g.24285.CDS.266

3. 12-methyl-tetra-decanoyl-ACP[acyl-carrier-protein] transferase
   12-methyl-tetra-decanoyl-ACP + CoA <=> acyl carrier protein + fa4coa,Anteiso-C15:0 CoA Anteisopentadecanoyl-CoA  (cytosol)
   Genes: g.24285.CDS.266

4. 2-methylpropionyl-CoA[acyl-carrier-protein] transferase
   acyl carrier protein + isobutyryl-CoA(4-) <=> 2-methylpropionyl-ACP,isobutyryl-ACP + CoA  (cytosol)
   Genes: g.24285.CDS.266

5. 14-methyl-pentadecanoyl-ACP[acyl-carrier-protein] transferase
   14-methyl-pentadecanoyl-ACP + CoA <=> acyl carrier protein + fa6coa,Iso-C16:0 CoA Isohexadecanoyl-CoA  (cytosol)
   Genes: g.24285.CDS.266

6. 15-methyl-hexa-decanoyl-ACP[acyl-carrier-protein] transferase
   15-methyl-hexa-decanoyl-ACP + CoA <=> acyl carrier protein + fa11coa, Iso-C17:0 CoA Isoheptadecanoyl-CoA  (cytosol)
   Genes: g.24285.CDS.266

7. 13-methyl-tetra-decanoyl-ACP[acyl-carrier-protein] transferase
   13-methyl-tetra-decanoyl-ACP + CoA <=> acyl carrier protein + fa3coa,Iso-C15:0 CoA Isopentadecanoyl-CoA  (cytosol)
   Genes: g.24285.CDS.266

8. 12-methyl-tridecanoyl-ACP[acyl-carrier-protein] transferase
   12-methyl-tridecanoyl-ACP + CoA <=> acyl carrier protein + fa1coa,Iso-C14:0 CoA Isotetradecanoyl-CoA  (cytosol)
   Genes: g.24285.CDS.266

9. 3-methylbutanoyl-CoA[acyl-carrier-protein] transferase
   acyl carrier protein + Isovaleryl-CoA <=> 3-methylbutanoyl-ACP,isovaleryl-ACP + CoA  (cytosol)
   Genes: g.24285.CDS.266

10. hexadecanoyl-ACP[acyl-carrier-protein] transferase
   CoA + Palmitoyl-ACP (n-C16:0ACP) <=> acyl carrier protein + Palmitoyl-CoA (n-C16:0CoA)  (cytosol)
   Genes: g.24285.CDS.266

11. stearyl-ACP[acyl-carrier-protein] transferase
   CoA + Octadecanoyl-ACP (n-C18:0ACP) <=> acyl carrier protein + Stearoyl-CoA (n-C18:0CoA)  (cytosol)
   Genes: g.24285.CDS.266

12. tetradecanoyl-ACP[acyl-carrier-protein] transferase
   CoA + Myristoyl-ACP (n-C14:0ACP) <=> acyl carrier protein + Tetradecanoyl-CoA (n-C14:0CoA)  (cytosol)
   Genes: g.24285.CDS.266

13. myristoyl-1-acylglycerol-3-phosphate O-acyltransferase
   1-tetradecanoyl-sn-glycerol 3-phosphate + Tetradecanoyl-CoA (n-C14:0CoA) => CoA + 1,2-ditetradecanoyl-sn-glycerol 3-phosphate  (cytosol)
   Genes: g.24285.CDS.2065

14. CDP-diacylglycerol synthetase (n-C14:0), EC 2.7.7.41
   CTP + H+ + 1,2-ditetradecanoyl-sn-glycerol 3-phosphate => CDP-1,2-ditetradecanoylglycerol + Diphosphate  (cytosol)
   Genes: g.24285.CDS.3414

15. CDP-Diacylglycerol pyrophostatase (n-C14:0), EC 3.6.1.26
   CDP-1,2-ditetradecanoylglycerol + H2O => CMP + 2 H+ + 1,2-ditetradecanoyl-sn-glycerol 3-phosphate  (cytosol)
   Genes: g.24285.CDS.3007 or g.24285.CDS.4187

16. Phosphatidylglycerol synthase (n-C14:0)
   CDP-1,2-ditetradecanoylglycerol + Glycerol 3-phosphate => CMP + H+ + Phosphatidylglycerophosphate (ditetradecanoyl, n-C14:0)  (cytosol)
   Genes: g.24285.CDS.387

17. phosphatidylglycerol phosphate phosphatase (n-C14:0)
   H2O + Phosphatidylglycerophosphate (ditetradecanoyl, n-C14:0) => Phosphatidylglycerol (ditetradecanoyl, n-C14:0) + phosphate  (cytosol)
   Genes: g.24285.CDS.2052 or g.24285.CDS.1787

18. myristoyl-cardiolipin synthase
   2 Phosphatidylglycerol (ditetradecanoyl, n-C14:0) <=> cardiolipin (tetratetradecanoyl, n-C14:0) + Glycerol  (cytosol)
   Genes: g.24285.CDS.1242 or g.24285.CDS.356

19. palmitoyl-cardiolipin synthase
   2 Phosphatidylglycerol (dihexadecanoyl, n-C16:0) <=> cardiolipin (tetrahexadecanoyl, n-C16:0) + Glycerol  (cytosol)
   Genes: g.24285.CDS.356 or g.24285.CDS.1242

20. stearoyl-cardiolipin synthase
   2 Phosphatidylglycerol (dioctadecanoyl, n-C18:0) <=> cardiolipin (tetraoctadecanoyl, n-C18:0) + Glycerol  (cytosol)
   Genes: g.24285.CDS.356 or g.24285.CDS.1242

21. anteisopentadecanoyl-cardiolipin synthase
   2 Phosphatidylglycerol (12-methyl-tetradecanoyl, anteiso-C15) <=> cardiolipin (12-methyl-tetradecanoyl, anteiso-C15) + Glycerol  (cytosol)
   Genes: g.24285.CDS.1242 or g.24285.CDS.356

22. anteisoheptadecanoyl-cardiolipin synthase
   2 Phosphatidylglycerol (14-methyl-hexadecanoyl, anteiso-C17) <=> cardiolipin (14-methyl-hexadecanoyl, anteiso-C17) + Glycerol  (cytosol)
   Genes: g.24285.CDS.356 or g.24285.CDS.1242

23. isotetradecanoyl-cardiolipin synthase
   2 Phosphatidylglycerol (12-methyltridecanoyl, iso-C14) <=> cardiolipin (12-methyl-tridecanoyl, iso-C14) + Glycerol  (cytosol)
   Genes: g.24285.CDS.1242 or g.24285.CDS.356

24. isopentadecanoyl-cardiolipin synthase
   2 Phosphatidylglycerol (13-methyltetradecanoyl, iso-C15) <=> cardiolipin (13-methyl-tetradecanoyl, iso-C15) + Glycerol  (cytosol)
   Genes: g.24285.CDS.1242 or g.24285.CDS.356

25. isohexadecanoyl-cardiolipin synthase
   2 Phosphatidylglycerol (14-methylpentadecanoyl, iso-C16) <=> cardiolipin (14-methyl-pentadecanoyl, iso-C16) + Glycerol  (cytosol)
   Genes: g.24285.CDS.356 or g.24285.CDS.1242

26. isoheptadecanoyl-cardiolipin synthase
   2 Phosphatidylglycerol (15-methyl-hexadecanoyl, iso-C17) <=> cardiolipin (15-methyl-hexadecanoyl, iso-C17) + Glycerol  (cytosol)
   Genes: g.24285.CDS.1242 or g.24285.CDS.356

27. Glycerol dehydrogenase, EC 1.1.1.6
   Glycerol + NAD+ => glycerone + H+ + NADH  (cytosol)
   Genes: (g.24285.CDS.1288 or g.24285.CDS.1435 or g.24285.CDS.1507) or (g.24285.CDS.1288 or g.24285.CDS.1435 or g.24285.CDS.1507)

28. dihydroxyacetone kinase, EC 2.7.1.29
   ATP + glycerone => ADP + Dihydroxyacetone phosphate + H+  (cytosol)
   Genes: g.24285.CDS.1219

29. Glycerol-3-Phosphate Dehydrogenase (NAD), EC 1.1.1.8, 1.1.1.94
   Glycerol 3-phosphate + NAD+ <=> Dihydroxyacetone phosphate + H+ + NADH  (cytosol)
   Genes: g.24285.CDS.4047 or g.24285.CDS.4047

30. glycerol-3-phosphate dehydrogenase (NADP), EC 1.1.1.94
   Glycerol 3-phosphate + NADP+ <=> Dihydroxyacetone phosphate + H+ + NADPH  (cytosol)
   Genes: g.24285.CDS.4047 or g.24285.CDS.4047

31. Glycerol Kinase, EC 2.7.1.30
   ATP + Glycerol => ADP + Glycerol 3-phosphate + H+  (cytosol)
   Genes: g.24285.CDS.4081

32. glycerol-3-phosphate acyltransferase (C12:0), EC 2.3.1.15
   Dodecanoyl-ACP (n-C12:0ACP) + Glycerol 3-phosphate => 1-acyl-sn-glycerol 3-phosphate(2-) + acyl carrier protein  (cytosol)
   Genes: g.24285.CDS.4173 or (g.24285.CDS.2333 and g.24285.CDS.770)

33. 1-tetradecanoyl-sn-glycerol 3-phosphate O-acyltransferase (n-C12:0), EC 2.3.1.51
   1-acyl-sn-glycerol 3-phosphate(2-) + Dodecanoyl-ACP (n-C12:0ACP) => acyl carrier protein + 1,2-didodecanoyl-sn-glycerol 3-phosphate  (cytosol)
   Genes: g.24285.CDS.2065

34. CDP-diacylglycerol synthetase (n-C12:0), EC 2.7.7.41
   CTP + H+ + 1,2-didodecanoyl-sn-glycerol 3-phosphate => CDP-1,2-didodecanoylglycerol + Diphosphate  (cytosol)
   Genes: g.24285.CDS.3414

35. CDP-Diacylglycerol pyrophostatase (n-C12:0), EC 3.6.1.26
   CDP-1,2-didodecanoylglycerol + H2O => CMP + 2 H+ + 1,2-didodecanoyl-sn-glycerol 3-phosphate  (cytosol)
   Genes: g.24285.CDS.4187 or g.24285.CDS.3007

36. Phosphatidylglycerol synthase (n-C12:0), EC 2.7.8.5
   CDP-1,2-didodecanoylglycerol + Glycerol 3-phosphate => CMP + H+ + Phosphatidylglycerophosphate (didodecanoyl, n-C12:0)  (cytosol)
   Genes: g.24285.CDS.387

37. phosphatidylglycerol phosphate phosphatase (n-C14:0), EC 3.1.3.27
   H2O + Phosphatidylglycerophosphate (didodecanoyl, n-C12:0) => Phosphatidylglycerol (didodecanoyl, n-C12:0) + phosphate  (cytosol)
   Genes: g.24285.CDS.2052 or g.24285.CDS.1787

38. Phosphatidylserine syntase (n-C12:0), EC 2.7.8.8
   CDP-1,2-didodecanoylglycerol + L-serine => CMP + H+ + phosphatidylserine (didodecanoyl, n-C12:0)  (cytosol)
   Genes: g.24285.CDS.4167

39. Phosphatidylserine decarboxylase (n-C12:0), EC 4.1.1.65
   H+ + phosphatidylserine (didodecanoyl, n-C12:0) => CO2 + phosphatidylethanolamine (didodecanoyl, n-C12:0)  (cytosol)
   Genes: g.24285.CDS.2578

40. Lysophospholipase L1 (2-acylglycerophosphotidate, n-C12:0)
   1-acyl-sn-glycerol 3-phosphate(2-) + H2O => laurate + Glycerol 3-phosphate + H+  (cytosol)
   Genes: g.24285.CDS.3641

41. glycerol-3-phosphate acyltransferase (C14:0), EC 2.3.1.15
   Glycerol 3-phosphate + Myristoyl-ACP (n-C14:0ACP) => 1-tetradecanoyl-sn-glycerol 3-phosphate + acyl carrier protein  (cytosol)
   Genes: g.24285.CDS.4173 or (g.24285.CDS.2333 and g.24285.CDS.770)

42. 1-tetradecanoyl-sn-glycerol 3-phosphate O-acyltransferase (n-C14:0), EC 2.3.1.51
   1-tetradecanoyl-sn-glycerol 3-phosphate + Myristoyl-ACP (n-C14:0ACP) => acyl carrier protein + 1,2-ditetradecanoyl-sn-glycerol 3-phosphate  (cytosol)
   Genes: g.24285.CDS.2065

43. Lysophospholipase L1 (2-acylglycerophosphotidate, n-C14:0)
   1-tetradecanoyl-sn-glycerol 3-phosphate + H2O => Glycerol 3-phosphate + H+ + tetradecanoate (n-C14:0)  (cytosol)
   Genes: g.24285.CDS.3641

44. glycerol-3-phosphate acyltransferase (C14:1), EC 2.3.1.15
   Glycerol 3-phosphate + cis-tetradec-7-enoyl-[acyl-carrier protein] (n-C14:1) => 1-tetradec-7-enoyl-sn-glycerol 3-phosphate + acyl carrier protein  (cytosol)
   Genes: g.24285.CDS.4173 or (g.24285.CDS.2333 and g.24285.CDS.770)

45. 1-tetradec-7-enoyl-sn-glycerol 3-phosphate O-acyltransferase (n-C14:1), EC 2.3.1.51
   1-tetradec-7-enoyl-sn-glycerol 3-phosphate + cis-tetradec-7-enoyl-[acyl-carrier protein] (n-C14:1) => acyl carrier protein + 1,2-ditetradec-7-enoyl-sn-glycerol 3-phosphate  (cytosol)
   Genes: g.24285.CDS.2065

46. CDP-diacylglycerol synthetase (n-C14:1), EC 2.7.7.41
   CTP + H+ + 1,2-ditetradec-7-enoyl-sn-glycerol 3-phosphate => CDP-1,2-ditetradec-7-enoylglycerol + Diphosphate  (cytosol)
   Genes: g.24285.CDS.3414

47. CDP-Diacylglycerol pyrophostatase (n-C14:1), EC 3.6.1.26
   CDP-1,2-ditetradec-7-enoylglycerol + H2O => CMP + 2 H+ + 1,2-ditetradec-7-enoyl-sn-glycerol 3-phosphate  (cytosol)
   Genes: g.24285.CDS.4187 or g.24285.CDS.3007

48. Phosphatidylglycerol synthase (n-C14:1)
   CDP-1,2-ditetradec-7-enoylglycerol + Glycerol 3-phosphate => CMP + H+ + Phosphatidylglycerophosphate (ditetradec-7-enoyl, n-C14:1)  (cytosol)
   Genes: g.24285.CDS.387

49. phosphatidylglycerol phosphate phosphatase (n-C14:1)
   H2O + Phosphatidylglycerophosphate (ditetradec-7-enoyl, n-C14:1) => Phosphatidylglycerol (ditetradec-7-enoyl, n-C14:1) + phosphate  (cytosol)
   Genes: g.24285.CDS.2052 or g.24285.CDS.1787

50. Phosphatidylserine syntase (n-C14:1)
   CDP-1,2-ditetradec-7-enoylglycerol + L-serine => CMP + H+ + phosphatidylserine (ditetradec-7-enoyl, n-C14:1)  (cytosol)
   Genes: g.24285.CDS.4167

51. Phosphatidylserine decarboxylase (n-C14:1)
   H+ + phosphatidylserine (ditetradec-7-enoyl, n-C14:1) => CO2 + phosphatidylethanolamine (ditetradec-7-enoyl, n-C14:1)  (cytosol)
   Genes: g.24285.CDS.2578

52. Lysophospholipase L1 (2-acylglycerophosphotidate, n-C14:1)
   1-tetradec-7-enoyl-sn-glycerol 3-phosphate + H2O => Glycerol 3-phosphate + H+ + tetradecenoate (n-C14:1)  (cytosol)
   Genes: g.24285.CDS.3641

53. glycerol-3-phosphate acyltransferase (C16:0), EC 2.3.1.15
   Glycerol 3-phosphate + Palmitoyl-ACP (n-C16:0ACP) => 1-hexadecanoyl-sn-glycerol 3-phosphate + acyl carrier protein  (cytosol)
   Genes: g.24285.CDS.4173 or (g.24285.CDS.2333 and g.24285.CDS.770)

54. palmitoyl-1-acylglycerol-3-phosphate O-acyltransferase
   1-hexadecanoyl-sn-glycerol 3-phosphate + Palmitoyl-CoA (n-C16:0CoA) => CoA + 1,2-dihexadecanoyl-sn-glycerol 3-phosphate  (cytosol)
   Genes: g.24285.CDS.2065

55. CDP-diacylglycerol synthetase (n-C16:0), EC 2.7.7.41
   CTP + H+ + 1,2-dihexadecanoyl-sn-glycerol 3-phosphate => CDP-1,2-dihexadecanoylglycerol + Diphosphate  (cytosol)
   Genes: g.24285.CDS.3414

56. CDP-Diacylglycerol pyrophostatase (n-C16:0), EC 3.6.1.26
   CDP-1,2-dihexadecanoylglycerol + H2O => CMP + 2 H+ + 1,2-dihexadecanoyl-sn-glycerol 3-phosphate  (cytosol)
   Genes: g.24285.CDS.3007 or g.24285.CDS.4187

57. Phosphatidylglycerol synthase (n-C16:0), EC 2.7.8.5
   CDP-1,2-dihexadecanoylglycerol + Glycerol 3-phosphate => CMP + H+ + Phosphatidylglycerophosphate (dihexadecanoyl, n-C16:0)  (cytosol)
   Genes: g.24285.CDS.387

58. phosphatidylglycerol phosphate phosphatase (n-C16:0), EC 3.1.3.27
   H2O + Phosphatidylglycerophosphate (dihexadecanoyl, n-C16:0) => Phosphatidylglycerol (dihexadecanoyl, n-C16:0) + phosphate  (cytosol)
   Genes: g.24285.CDS.2052 or g.24285.CDS.1787

59. Phosphatidylserine syntase (n-C16:0), EC 2.7.8.8
   CDP-1,2-dihexadecanoylglycerol + L-serine => CMP + H+ + phosphatidylserine (dihexadecanoyl, n-C16:0)  (cytosol)
   Genes: g.24285.CDS.4167

60. Phosphatidylserine decarboxylase (n-C16:0), EC 4.1.1.65
   H+ + phosphatidylserine (dihexadecanoyl, n-C16:0) => CO2 + phosphatidylethanolamine (dihexadecanoyl, n-C16:0)  (cytosol)
   Genes: g.24285.CDS.2578

61. 1-hexadecanoyl-sn-glycerol 3-phosphate O-acyltransferase (n-C16:0), EC 2.3.1.51
   1-hexadecanoyl-sn-glycerol 3-phosphate + Palmitoyl-ACP (n-C16:0ACP) => acyl carrier protein + 1,2-dihexadecanoyl-sn-glycerol 3-phosphate  (cytosol)
   Genes: g.24285.CDS.2065

62. Lysophospholipase L1 (2-acylglycerophosphotidate, n-C16:0)
   1-hexadecanoyl-sn-glycerol 3-phosphate + H2O => Glycerol 3-phosphate + H+ + Hexadecanoate (n-C16:0)  (cytosol)
   Genes: g.24285.CDS.3641

63. glycerol-3-phosphate acyltransferase (C16:1), EC 2.3.1.15
   Glycerol 3-phosphate + cis-hexadec-9-enoyl-[acyl-carrier protein] (n-C16:1) => 1-hexadec-9-enoyl-sn-glycerol 3-phosphate + acyl carrier protein  (cytosol)
   Genes: g.24285.CDS.4173 or (g.24285.CDS.770 and g.24285.CDS.2333)

64. 1-hexadec-7-enoyl-sn-glycerol 3-phosphate O-acyltransferase (n-C16:1), EC 2.3.1.51
   1-hexadec-9-enoyl-sn-glycerol 3-phosphate + cis-hexadec-9-enoyl-[acyl-carrier protein] (n-C16:1) => acyl carrier protein + 1,2-dihexadec-9-enoyl-sn-glycerol 3-phosphate  (cytosol)
   Genes: g.24285.CDS.2065

65. CDP-diacylglycerol synthetase (n-C16:1), EC 2.7.7.41
   CTP + H+ + 1,2-dihexadec-9-enoyl-sn-glycerol 3-phosphate => CDP-1,2-dihexadec-9-enoylglycerol + Diphosphate  (cytosol)
   Genes: g.24285.CDS.3414

66. CDP-Diacylglycerol pyrophostatase (n-C16:1), EC 3.6.1.26
   CDP-1,2-dihexadec-9-enoylglycerol + H2O => CMP + 2 H+ + 1,2-dihexadec-9-enoyl-sn-glycerol 3-phosphate  (cytosol)
   Genes: g.24285.CDS.4187 or g.24285.CDS.3007

67. Phosphatidylglycerol synthase (n-C16:1), EC 2.7.8.5
   CDP-1,2-dihexadec-9-enoylglycerol + Glycerol 3-phosphate => CMP + H+ + Phosphatidylglycerophosphate (dihexadec-9-enoyl, n-C16:1)  (cytosol)
   Genes: g.24285.CDS.387

68. phosphatidylglycerol phosphate phosphatase (n-C16:1), EC 3.1.3.27
   H2O + Phosphatidylglycerophosphate (dihexadec-9-enoyl, n-C16:1) => Phosphatidylglycerol (dihexadec-9-enoyl, n-C16:1) + phosphate  (cytosol)
   Genes: g.24285.CDS.2052 or g.24285.CDS.1787

69. Phosphatidylserine syntase (n-C16:1), EC 2.7.8.8
   CDP-1,2-dihexadec-9-enoylglycerol + L-serine => CMP + H+ + phosphatidylserine (dihexadec-9-enoyl, n-C16:1)  (cytosol)
   Genes: g.24285.CDS.4167

70. Phosphatidylserine decarboxylase (n-C16:1), EC 4.1.1.65
   H+ + phosphatidylserine (dihexadec-9-enoyl, n-C16:1) => CO2 + phosphatidylethanolamine (dihexadec-9enoyl, n-C16:1)  (cytosol)
   Genes: g.24285.CDS.2578

71. Lysophospholipase L1 (2-acylglycerophosphotidate, n-C16:1)
   1-hexadec-9-enoyl-sn-glycerol 3-phosphate + H2O => Glycerol 3-phosphate + H+ + Hexadecenoate (n-C16:1)  (cytosol)
   Genes: g.24285.CDS.3641

72. glycerol-3-phosphate acyltransferase (C18:0), EC 2.3.1.15
   Glycerol 3-phosphate + Octadecanoyl-ACP (n-C18:0ACP) => 1-octadecanoyl-sn-glycerol 3-phosphate + acyl carrier protein  (cytosol)
   Genes: g.24285.CDS.4173 or (g.24285.CDS.2333 and g.24285.CDS.770)

73. stearoyl-1-acylglycerol-3-phosphate O-acyltransferase
   1-octadecanoyl-sn-glycerol 3-phosphate + Stearoyl-CoA (n-C18:0CoA) => CoA + 1,2-dioctadecanoyl-sn-glycerol 3-phosphate  (cytosol)
   Genes: g.24285.CDS.2065

74. CDP-diacylglycerol synthetase (n-C18:0), EC 2.7.7.41
   CTP + H+ + 1,2-dioctadecanoyl-sn-glycerol 3-phosphate => CDP-1,2-dioctadecanoylglycerol + Diphosphate  (cytosol)
   Genes: g.24285.CDS.3414

75. CDP-Diacylglycerol pyrophostatase (n-C18:0), EC 3.6.1.26
   CDP-1,2-dioctadecanoylglycerol + H2O => CMP + 2 H+ + 1,2-dioctadecanoyl-sn-glycerol 3-phosphate  (cytosol)
   Genes: g.24285.CDS.3007 or g.24285.CDS.4187

76. Phosphatidylglycerol synthase (n-C18:0), EC 2.7.8.5
   CDP-1,2-dioctadecanoylglycerol + Glycerol 3-phosphate => CMP + H+ + Phosphatidylglycerophosphate (dioctadecanoyl, n-C18:0)  (cytosol)
   Genes: g.24285.CDS.387

77. phosphatidylglycerol phosphate phosphatase (n-C18:0), EC 3.1.3.27
   H2O + Phosphatidylglycerophosphate (dioctadecanoyl, n-C18:0) => Phosphatidylglycerol (dioctadecanoyl, n-C18:0) + phosphate  (cytosol)
   Genes: g.24285.CDS.2052 or g.24285.CDS.1787

78. Phosphatidylserine syntase (n-C18:0), EC 2.7.8.8
   CDP-1,2-dioctadecanoylglycerol + L-serine => CMP + H+ + phosphatidylserine (dioctadecanoyl, n-C18:0)  (cytosol)
   Genes: g.24285.CDS.4167

79. Phosphatidylserine decarboxylase (n-C18:0), EC 4.1.1.65
   H+ + phosphatidylserine (dioctadecanoyl, n-C18:0) => CO2 + phosphatidylethanolamine (dioctadecanoyl, n-C18:0)  (cytosol)
   Genes: g.24285.CDS.2578

80. 1-octadecanoyl-sn-glycerol 3-phosphate O-acyltransferase (n-C18:0), EC 2.3.1.51
   1-octadecanoyl-sn-glycerol 3-phosphate + Octadecanoyl-ACP (n-C18:0ACP) => acyl carrier protein + 1,2-dioctadecanoyl-sn-glycerol 3-phosphate  (cytosol)
   Genes: g.24285.CDS.2065

81. Lysophospholipase L1 (2-acylglycerophosphotidate, n-C18:0)
   1-octadecanoyl-sn-glycerol 3-phosphate + H2O => Glycerol 3-phosphate + H+ + octadecanoate (n-C18:0)  (cytosol)
   Genes: g.24285.CDS.3641

82. glycerol-3-phosphate acyltransferase (C18:1), EC 2.3.1.15
   Glycerol 3-phosphate + cis-octadec-11-enoyl-[acyl-carrier protein] (n-C18:1) => 1-octadec-11-enoyl-sn-glycerol 3-phosphate + acyl carrier protein  (cytosol)
   Genes: g.24285.CDS.4173 or (g.24285.CDS.2333 and g.24285.CDS.770)

83. 1-octadec-7-enoyl-sn-glycerol 3-phosphate O-acyltransferase (n-C18:1), EC 2.3.1.51
   1-octadec-11-enoyl-sn-glycerol 3-phosphate + cis-octadec-11-enoyl-[acyl-carrier protein] (n-C18:1) => acyl carrier protein + 1,2-dioctadec-11-enoyl-sn-glycerol 3-phosphate  (cytosol)
   Genes: g.24285.CDS.2065

84. CDP-diacylglycerol synthetase (n-C18:1), EC 2.7.7.41
   CTP + H+ + 1,2-dioctadec-11-enoyl-sn-glycerol 3-phosphate => CDP-1,2-dioctadec-11-enoylglycerol + Diphosphate  (cytosol)
   Genes: g.24285.CDS.3414

85. CDP-Diacylglycerol pyrophostatase (n-C18:1), EC 3.6.1.26
   CDP-1,2-dioctadec-11-enoylglycerol + H2O => CMP + 2 H+ + 1,2-dioctadec-11-enoyl-sn-glycerol 3-phosphate  (cytosol)
   Genes: g.24285.CDS.4187 or g.24285.CDS.3007

86. Phosphatidylglycerol synthase (n-C18:1), EC 2.7.8.5
   CDP-1,2-dioctadec-11-enoylglycerol + Glycerol 3-phosphate => CMP + H+ + Phosphatidylglycerophosphate (dioctadec-11-enoyl, n-C18:1)  (cytosol)
   Genes: g.24285.CDS.387

87. phosphatidylglycerol phosphate phosphatase (n-C18:1), EC 3.1.3.27
   H2O + Phosphatidylglycerophosphate (dioctadec-11-enoyl, n-C18:1) => Phosphatidylglycerol (dioctadec-11-enoyl, n-C18:1) + phosphate  (cytosol)
   Genes: g.24285.CDS.2052 or g.24285.CDS.1787

88. Phosphatidylserine syntase (n-C18:1), EC 2.7.8.8
   CDP-1,2-dioctadec-11-enoylglycerol + L-serine => CMP + H+ + phosphatidylserine (dioctadec-11-enoyl, n-C18:1)  (cytosol)
   Genes: g.24285.CDS.4167

89. Phosphatidylserine decarboxylase (n-C18:1), EC 4.1.1.65
   H+ + phosphatidylserine (dioctadec-11-enoyl, n-C18:1) => CO2 + phosphatidylethanolamine (dioctadec-11-enoyl, n-C18:1)  (cytosol)
   Genes: g.24285.CDS.2578

90. Lysophospholipase L1 (2-acylglycerophosphotidate, n-C18:1)
   1-octadec-11-enoyl-sn-glycerol 3-phosphate + H2O => Glycerol 3-phosphate + H+ + octadecenoate (n-C18:1)  (cytosol)
   Genes: g.24285.CDS.3641

91. anteisopentadecanoyl-glycerol-3-phosphate O-acyltransferase
   fa4coa,Anteiso-C15:0 CoA Anteisopentadecanoyl-CoA + Glycerol 3-phosphate + H+ => 1-anteisopentadecanoyl-sn-glycerol 3-phosphate (12-methyl-tetradecanoyl, anteiso-C15) + CoA  (cytosol)
   Genes: g.24285.CDS.4173 or (g.24285.CDS.770 and g.24285.CDS.2333)

92. anteisopentadecanoyl-1-acylglycerol-3-phosphate O-acyltransferase
   1-anteisopentadecanoyl-sn-glycerol 3-phosphate (12-methyl-tetradecanoyl, anteiso-C15) + fa4coa,Anteiso-C15:0 CoA Anteisopentadecanoyl-CoA => CoA + H+ + 1,2-dianteisopentadecanoyl-sn-glycerol 3-phosphate (12-methyl-tetradecanoyl, anteiso-C15)  (cytosol)
   Genes: g.24285.CDS.2065

93. anteisopentadecanoyl-phosphatidate cytidylyltransferase
   CTP + H+ + 1,2-dianteisopentadecanoyl-sn-glycerol 3-phosphate (12-methyl-tetradecanoyl, anteiso-C15) => CDP-1,2-dianteisopentadecanoylglycerol (12-methyl-tetradecanoyl, anteiso-C15) + Diphosphate  (cytosol)
   Genes: g.24285.CDS.3414

94. anteisopentadecanoyl-CDPdiacylglycerolsn-glycerol-3-phosphate 3-phosphatidyltransferase
   CDP-1,2-dianteisopentadecanoylglycerol (12-methyl-tetradecanoyl, anteiso-C15) + Glycerol 3-phosphate => CMP + H+ + Phosphatidylglycerophosphate (12-methyl-tetradecanoyl, anteiso-C15)  (cytosol)
   Genes: g.24285.CDS.387

95. anteisopentadecanoyl-Phosphatidylglycerophosphate phosphohydrolase
   H2O + Phosphatidylglycerophosphate (12-methyl-tetradecanoyl, anteiso-C15) => Phosphatidylglycerol (12-methyl-tetradecanoyl, anteiso-C15) + phosphate  (cytosol)
   Genes: g.24285.CDS.2052 or g.24285.CDS.1787

96. anteisopentadecanoyl-CDPdiacylglycerol-serine O-phosphatidyltransferase
   CDP-1,2-dianteisopentadecanoylglycerol (12-methyl-tetradecanoyl, anteiso-C15) + L-serine => CMP + H+ + Phosphatidylserine (12-methyl-tetradecanoyl, anteiso-C15)  (cytosol)
   Genes: g.24285.CDS.4167

97. anteisopentadecanoyl-phosphatidylserine decarboxylase
   H+ + Phosphatidylserine (12-methyl-tetradecanoyl, anteiso-C15) => CO2 + Phosphatidylethanolamine (12-methyl-tetradecanoyl, anteiso-C15)  (cytosol)
   Genes: g.24285.CDS.2578

98. anteisoheptadecanoyl-glycerol-3-phosphate O-acyltransferase
   fa12coa,Anteiso-C17:0 CoA Anteisoheptadecanoyl-CoA + Glycerol 3-phosphate => 1-anteisoheptadecanoyl-sn-glycerol 3-phosphate (14-methyl-hexadecanoyl, anteiso-C17) + CoA  (cytosol)
   Genes: g.24285.CDS.4173 or (g.24285.CDS.2333 and g.24285.CDS.770)

Subsystem: Glycerophospholipid metabolism